Reactions with no subsystem in an organism or community that the file does not name (part 2 of 14)
Subsystem of pairedModel_1A01_Kbase.sbml_I3M17_Kbase (ashi198/FBA_analysis), a genome-scale metabolic model of an organism or community that the file does not name. It holds 2110 reactions.

- NADP + 2 C methyl D erythritol4 phosphate ⇌ H plus + 1 deoxy D xylulose5 phosphate + NADPH in the cytosol_0. 1 Deoxy D xylulose 5 phosphate isomeroreductase, no gene assigned. PROTEIN_ASSOCIATION:1A01.fsa_assembly.RAST.CDS.1543
- H plus + 2 GSH + Arsenate ⇌ H2O + Oxidized glutathione + Arsenite in the cytosol_0. arsenate reductase, no gene assigned. PROTEIN_ASSOCIATION:1A01.fsa_assembly.RAST.CDS.802
- NAD + 4 Phosphonooxy threonine ⇌ H plus + NADH + 2 Amino 3 oxo 4 phosphonooxybutyrate in the cytosol_0. NAD dependent threonine 4 phosphate dehydrogenase, no gene assigned. PROTEIN_ASSOCIATION:1A01.fsa_assembly.RAST.CDS.4988
- NAD + 2 methyl 3 hydroxy butyryl CoA ⇌ H plus + NADH + 2 Methylacetoacetyl CoA in the cytosol_0. 2S 3S 3 hydroxy 2 methylbutanoyl CoA NAD plus oxidoreductase, no gene assigned. PROTEIN_ASSOCIATION:(1A01.fsa_assembly.RAST.CDS.3679 or 1A01.fsa_assembly.RAST.CDS.4787)
- NADP + Glycerol 3 phosphate ⇌ H plus + NADPH + Glycerone phosphate in the cytosol_0. sn Glycerol 3 phosphate NADP plus 2 oxidoreductase, no gene assigned. PROTEIN_ASSOCIATION:1A01.fsa_assembly.RAST.CDS.736
- H2O + 2 Acyl sn glycero 3 phosphoethanolamine n C16 0 ⇌ H plus + Glycerophosphoethanolamine + Palmitate in the cytosol_0. Lysophospholipase L2 2 acylglycerophosphoethanolamine n C16 0, no gene assigned. PROTEIN_ASSOCIATION:(1A01.fsa_assembly.RAST.CDS.878 or 1A01.fsa_assembly.RAST.CDS.4219)
- H plus + NADPH + 3 Oxooctodecanoyl ACP ⇌ NADP + 3 Hydroxyoctodecanoyl ACP in the cytosol_0. 3 Hydroxyoctodecanoyl ACP NADP plus oxidoreductase, no gene assigned. PROTEIN_ASSOCIATION:1A01.fsa_assembly.RAST.CDS.1794
- 3 Hydroxyoctodecanoyl ACP ⇌ H2O + trans Octodec 2 enoyl ACP in the cytosol_0. trans Octodec 2 enoyl ACP hydro lyase, no gene assigned. PROTEIN_ASSOCIATION:1A01.fsa_assembly.RAST.CDS.1548
- NAD + L Histidinol ⇌ H plus + NADH + L Histidinal in the cytosol_0. L Histidinol NAD plus oxidoreductase, no gene assigned. PROTEIN_ASSOCIATION:1A01.fsa_assembly.RAST.CDS.3909
- H2O + 1 Acyl sn glycero 3 phosphoglycerol hexadec 9 enoyl ⇌ H plus + hexadecenoate + Glycerophosphoglycerol in the cytosol_0. Lysophospholipase L1 2 acylglycerophosphoglycerol n C16 1 periplasm, no gene assigned. PROTEIN_ASSOCIATION:(1A01.fsa_assembly.RAST.CDS.878 or 1A01.fsa_assembly.RAST.CDS.4219)
- H2O + 2 Acyl sn glycero 3 phosphoglycerol dodecanoyl ⇌ H plus + ddca + Glycerophosphoglycerol in the cytosol_0. Lysophospholipase L2 2 acylglycerophosphoglycerol n C12 0, no gene assigned. PROTEIN_ASSOCIATION:(1A01.fsa_assembly.RAST.CDS.878 or 1A01.fsa_assembly.RAST.CDS.4219)
- H2O + 1 hexadecanoyl sn glycerol 3 phosphate ⇌ 2 H plus + Glycerol 3 phosphate + Palmitate in the cytosol_0. Lysophospholipase L1 2 acylglycerophosphotidate n C16 0 periplasm, no gene assigned. PROTEIN_ASSOCIATION:(1A01.fsa_assembly.RAST.CDS.878 or 1A01.fsa_assembly.RAST.CDS.4219)
- H2O + Formamidopyrimidine nucleoside triphosphate ⇌ H plus + Formate + 2 5 Diaminopyrimidine nucleoside triphosphate in the cytosol_0. formamidopyrimidine nucleoside triphosphate amidohydrolase, no gene assigned. PROTEIN_ASSOCIATION:(1A01.fsa_assembly.RAST.CDS.4116 or 1A01.fsa_assembly.RAST.CDS.2715 or 1A01.fsa_assembly.RAST.CDS.360)
- CoA + 2 Oxobutyrate ⇌ Formate + Propionyl CoA in the cytosol_0. propanoyl CoA formate C propanoyltransferase, no gene assigned. PROTEIN_ASSOCIATION:1A01.fsa_assembly.RAST.CDS.1822
- NAD + Formate → CO2 + NADH in the cytosol_0. Formate NAD plus oxidoreductase, no gene assigned. PROTEIN_ASSOCIATION:(1A01.fsa_assembly.RAST.CDS.297 or 1A01.fsa_assembly.RAST.CDS.149 or 1A01.fsa_assembly.RAST.CDS.1918)
- ATP + Formate + Tetrahydrofolate → ADP + Phosphate + 10 Formyltetrahydrofolate in the cytosol_0. Formate tetrahydrofolate ligase ADP forming, no gene assigned. PROTEIN_ASSOCIATION:1A01.fsa_assembly.RAST.CDS.1205
- ATP + L Glutamate + 10 Formyltetrahydrofolate → H plus + ADP + Phosphate + 10 Formyl THF L glutamate in the cytosol_0. 10 Formyltetrahydrofolate L glutamate ligase ADP forming, no gene assigned. PROTEIN_ASSOCIATION:(1A01.fsa_assembly.RAST.CDS.1689 and 1A01.fsa_assembly.RAST.CDS.1689)
- H plus + Glycerol 3 phosphate + Octadecanoyl ACP → ACP + 1 octadecanoyl sn glycerol 3 phosphate in the cytosol_0. glycerol 3 phosphate acyltransferase C18 0, no gene assigned. PROTEIN_ASSOCIATION:(1A01.fsa_assembly.RAST.CDS.3482 or 1A01.fsa_assembly.RAST.CDS.3483)
- H plus + CoA + hexadecanoyl acp ⇌ ACP + Palmitoyl CoA in the cytosol_0. Acyl carrier protein acetyltransferase, no gene assigned. PROTEIN_ASSOCIATION:1A01.fsa_assembly.RAST.CDS.1793
- H2O + Palmitoyl CoA → H plus + CoA + Palmitate in the cytosol_0. Palmitoyl CoA hydrolase, no gene assigned. PROTEIN_ASSOCIATION:1A01.fsa_assembly.RAST.CDS.3740
- S Adenosyl L methionine + 2 Octaprenyl 3 methyl 5 hydroxy 6 methoxy 1 4 benzoquinone ⇌ H plus + Ubiquinone 8 + S Adenosyl homocysteine in the cytosol_0. R05614, no gene assigned. PROTEIN_ASSOCIATION:(1A01.fsa_assembly.RAST.CDS.2021 or 1A01.fsa_assembly.RAST.CDS.2021)
- H2O + S Adenosyl homocysteine ⇌ S Ribosylhomocysteine + Adenine in the cytosol_0. S Adenosyl L homocysteine homocysteinylribohydrolase, no gene assigned. PROTEIN_ASSOCIATION:1A01.fsa_assembly.RAST.CDS.4892
- H2O + 5 Methylthioadenosine ⇌ Adenine + 5 Methylthio D ribose in the cytosol_0. Methylthioadenosine methylthioribohydrolase, no gene assigned. PROTEIN_ASSOCIATION:(1A01.fsa_assembly.RAST.CDS.4892 and 1A01.fsa_assembly.RAST.CDS.4892)
- PRPP + Adenine → PPi + H plus + AMP in the cytosol_0. AMP diphosphate phospho D ribosyltransferase, no gene assigned. PROTEIN_ASSOCIATION:1A01.fsa_assembly.RAST.CDS.1697
- NAD + Glycerate ⇌ H plus + NADH + Tartronate semialdehyde in the cytosol_0. Glycerate NAD plus oxidoreductase, no gene assigned. PROTEIN_ASSOCIATION:(1A01.fsa_assembly.RAST.CDS.3266 or 1A01.fsa_assembly.RAST.CDS.3098)
- H2O + 2 octadecanoyl sn glycerol 3 phosphate ⇌ 2 H plus + Glycerol 3 phosphate + ocdca in the cytosol_0. Lysophospholipase L2 2 acylglycerophosphotidate n C18 0, no gene assigned. PROTEIN_ASSOCIATION:(1A01.fsa_assembly.RAST.CDS.878 or 1A01.fsa_assembly.RAST.CDS.4219)
- H2O + S Dihydroorotate ⇌ H plus + N Carbamoyl L aspartate in the cytosol_0. S dihydroorotate amidohydrolase, no gene assigned. PROTEIN_ASSOCIATION:1A01.fsa_assembly.RAST.CDS.2910
- NAD + L Homoserine ⇌ H plus + NADH + L Aspartate4 semialdehyde in the cytosol_0. L Homoserine NAD plus oxidoreductase, no gene assigned. PROTEIN_ASSOCIATION:(1A01.fsa_assembly.RAST.CDS.4879 or 1A01.fsa_assembly.RAST.CDS.2352)
- H plus + NADPH + 4 Phospho L aspartate → Phosphate + NADP + L Aspartate4 semialdehyde in the cytosol_0. L Aspartate 4 semialdehyde NADP plus oxidoreductase phosphorylating, no gene assigned. PROTEIN_ASSOCIATION:(1A01.fsa_assembly.RAST.CDS.1730 or 1A01.fsa_assembly.RAST.CDS.1685)
- NADP + L Homoserine ⇌ H plus + NADPH + L Aspartate4 semialdehyde in the cytosol_0. L homoserine NADP plus oxidoreductase, no gene assigned. PROTEIN_ASSOCIATION:(1A01.fsa_assembly.RAST.CDS.4879 or 1A01.fsa_assembly.RAST.CDS.2352)
- H2O + 2 Acyl sn glycero 3 phosphoethanolamine octadec 11 enoyl ⇌ H plus + octadecenoate + Glycerophosphoethanolamine in the cytosol_0. Lysophospholipase L2 2 acylglycerophosphoethanolamine n C18 1, no gene assigned. PROTEIN_ASSOCIATION:(1A01.fsa_assembly.RAST.CDS.878 or 1A01.fsa_assembly.RAST.CDS.4219)
- Cytidine + ITP ⇌ H plus + CMP + IDP in the cytosol_0. ITP cytidine 5 phosphotransferase, no gene assigned. PROTEIN_ASSOCIATION:1A01.fsa_assembly.RAST.CDS.1781
- H2O + 1 2 dioctadecanoyl sn glycerol 3 phosphate ⇌ H plus + ocdca + 2 octadecanoyl sn glycerol 3 phosphate in the cytosol_0. Phospholipase A1 phosphatidate n C18 0 periplasm, no gene assigned. PROTEIN_ASSOCIATION:1A01.fsa_assembly.RAST.CDS.788
- NAD + Precorrin 2 ⇌ 2 H plus + NADH + Sirohydrochlorin in the cytosol_0. S Adenosyl L methionine uroporphyrin III C methyltransferase, no gene assigned. PROTEIN_ASSOCIATION:1A01.fsa_assembly.RAST.CDS.225
- H2O + 2 Acyl sn glycero 3 phosphoethanolamine tetradecanoyl ⇌ H plus + Glycerophosphoethanolamine + Myristic acid in the cytosol_0. Lysophospholipase L2 2 acylglycerophosphoethanolamine n C14 0, no gene assigned. PROTEIN_ASSOCIATION:(1A01.fsa_assembly.RAST.CDS.878 or 1A01.fsa_assembly.RAST.CDS.4219)
- H plus + dATP + GMP ⇌ GDP + dADP in the cytosol_0. Guanylate kinase, no gene assigned. PROTEIN_ASSOCIATION:1A01.fsa_assembly.RAST.CDS.697
- ADP + glutaredoxin reduced ⇌ H2O + dADP + glutaredoxin oxidized in the cytosol_0. ribonucleoside diphosphate reductase ADP glutaredoxin, no gene assigned. PROTEIN_ASSOCIATION:(1A01.fsa_assembly.RAST.CDS.802 or 1A01.fsa_assembly.RAST.CDS.268)
- Cytidine + dATP ⇌ H plus + CMP + dADP in the cytosol_0. dATP cytidine 5 phosphotransferase, no gene assigned. PROTEIN_ASSOCIATION:1A01.fsa_assembly.RAST.CDS.1781
- 2 H plus + 2 NADPH + HMG CoA → CoA + 2 NADP + Mevalonic acid in the cytosol_0. Mevalonate NADP plus oxidoreductase CoA acylating, no gene assigned. PROTEIN_ASSOCIATION:1A01.fsa_assembly.RAST.CDS.999
- NADP + 2 3 Dihydroxy 3 methylvalerate ⇌ H plus + NADPH + R 3 Hydroxy 3 methyl 2 oxopentanoate in the cytosol_0. 2 3 Dihydroxy 3 methylpentanoate NADP plus oxidoreductase isomerizing, no gene assigned. PROTEIN_ASSOCIATION:1A01.fsa_assembly.RAST.CDS.609
- 2 H plus + Diisohexadecanoylphosphatidylserine → CO2 + Diisohexadecanoylphosphatidylethanolamine in the cytosol_0. isohexadecanoyl phosphatidylserine decarboxylase, no gene assigned. PROTEIN_ASSOCIATION:(1A01.fsa_assembly.RAST.CDS.780 or 1A01.fsa_assembly.RAST.CDS.4414)
- H2O + 2 Acyl sn glycero 3 phosphoethanolamine n C18 0 ⇌ H plus + Glycerophosphoethanolamine + ocdca in the cytosol_0. Lysophospholipase L2 2 acylglycerophosphoethanolamine n C18 0, no gene assigned. PROTEIN_ASSOCIATION:(1A01.fsa_assembly.RAST.CDS.878 or 1A01.fsa_assembly.RAST.CDS.4219)
- NADP + Shikimate ⇌ H plus + NADPH + 3 Dehydroshikimate in the cytosol_0. Shikimate NADP plus 3 oxidoreductase, no gene assigned. PROTEIN_ASSOCIATION:1A01.fsa_assembly.RAST.CDS.4714
- 2 H plus + NADH + 2E Decenoyl acp → NAD + Decanoyl ACP in the cytosol_0. Decanoyl acyl carrier protein malonyl CoA C acyltransferasedecarboxylating oxoacyl and enoyl reducing, no gene assigned. PROTEIN_ASSOCIATION:(1A01.fsa_assembly.RAST.CDS.4491 or 1A01.fsa_assembly.RAST.CDS.266)
- Malonyl acyl carrierprotein + Decanoyl ACP → CO2 + ACP + 3 oxododecanoyl acp in the cytosol_0. Decanoyl acyl carrier protein malonyl acyl carrier protein C acyltransferase decarboxylating, no gene assigned. PROTEIN_ASSOCIATION:(1A01.fsa_assembly.RAST.CDS.1683 or 1A01.fsa_assembly.RAST.CDS.3589 or 1A01.fsa_assembly.RAST.CDS.3602 or 1A01.fsa_assembly.RAST.CDS.1796)
- NADP + D 3 Hydroxydodecanoyl acp ⇌ NADPH + 3 oxododecanoyl acp in the cytosol_0. 3R 3 Hydroxydodecanoyl acyl carrier protein NADP plus oxidoreductase, no gene assigned. PROTEIN_ASSOCIATION:1A01.fsa_assembly.RAST.CDS.1794
- ATP + ACP + Palmitate → PPi + 2 H plus + AMP + Palmitoyl ACP in the cytosol_0. palmitate acyl carrier protein ligase, no gene assigned. PROTEIN_ASSOCIATION:1A01.fsa_assembly.RAST.CDS.3728
- NADP + Glycerate ⇌ H plus + NADPH + Hydroxypyruvate in the cytosol_0. D Glycerate NADP plus 2 oxidoreductase, no gene assigned. PROTEIN_ASSOCIATION:1A01.fsa_assembly.RAST.CDS.5006
- S Adenosyl L methionine + 2 Octaprenyl 3 methyl 5 hydroxy 6 methoxy 1 4 benzoquinol ⇌ H plus + Ubiquinol 8 + S Adenosyl homocysteine in the cytosol_0. 5 demethylubiquinone 8 methyltransferase, no gene assigned. PROTEIN_ASSOCIATION:1A01.fsa_assembly.RAST.CDS.2021
- S Adenosyl L methionine + UroporphyrinogenIII ⇌ H plus + S Adenosyl homocysteine + Precorrin 1 in the cytosol_0. S adenosyl L methionine uroporphyrinogen III C methyltransferase, no gene assigned. PROTEIN_ASSOCIATION:1A01.fsa_assembly.RAST.CDS.4580
- S Adenosyl L methionine + 2 Octaprenyl 6 methoxy 1 4 benzoquinol ⇌ H plus + S Adenosyl homocysteine + 2 Octaprenyl3 methyl 6 methoxy 1 4 benzoquinol in the cytosol_0. 2 OCTAPRENYL METHOXY BENZOQ METH RXNc, no gene assigned. PROTEIN_ASSOCIATION:1A01.fsa_assembly.RAST.CDS.638
- S Adenosyl L methionine + Precorrin 1 ⇌ S Adenosyl homocysteine + Precorrin 2 in the cytosol_0. S adenosyl L methionine precorrin 1 C methyltransferase, no gene assigned. PROTEIN_ASSOCIATION:1A01.fsa_assembly.RAST.CDS.4580
- 2 Demethylmenaquinol 8 + S Adenosyl L methionine ⇌ H plus + Menaquinol 8 + S Adenosyl homocysteine in the cytosol_0. ADOMET DMK METHYLTRANSFER RXNc, no gene assigned. PROTEIN_ASSOCIATION:1A01.fsa_assembly.RAST.CDS.638
- S Adenosyl L methionine + 2 Octaprenyl 6 hydroxyphenol ⇌ H plus + S Adenosyl homocysteine + 2 Octaprenyl 6 methoxyphenol in the cytosol_0. S adenosyl L methionine 3 all trans octaprenylbenzene 1 2 diol 2 O methyltransferase, no gene assigned. PROTEIN_ASSOCIATION:(1A01.fsa_assembly.RAST.CDS.2021 or 1A01.fsa_assembly.RAST.CDS.2021)
- S Adenosyl L methionine + Malonyl acyl carrierprotein ⇌ S Adenosyl homocysteine + Malonyl acp methyl ester in the cytosol_0. rxn41452, no gene assigned. PROTEIN_ASSOCIATION:1A01.fsa_assembly.RAST.CDS.3897
- H2O + S Adenosyl homocysteine → Adenosine + Homocysteine in the cytosol_0. S Adenosyl L homocysteine hydrolase, no gene assigned. PROTEIN_ASSOCIATION:Unknown
- L Serine + Homocysteine ⇌ H2O + Cystathionine in the cytosol_0. L Serine hydro lyase adding homocysteine, no gene assigned. PROTEIN_ASSOCIATION:1A01.fsa_assembly.RAST.CDS.2818
- H plus + Succinate + Cystathionine ⇌ L Cysteine + O Succinyl L homoserine in the cytosol_0. R02508, no gene assigned. PROTEIN_ASSOCIATION:1A01.fsa_assembly.RAST.CDS.2351
- ATP + L Glutamate + L Cysteine → H plus + gamma Glutamylcysteine + ADP + Phosphate in the cytosol_0. L glutamate L cysteine gamma ligase ADP forming, no gene assigned. PROTEIN_ASSOCIATION:1A01.fsa_assembly.RAST.CDS.1305
- H plus + phosphoribosylformiminoaicar phosphate ⇌ phosphoribulosylformimino AICAR phosphate in the cytosol_0. N 5 Phospho D ribosylformimino 5 amino 1 5 phospho D ribosyl 4 imidazolecarboxamide ketol isomerase, no gene assigned. PROTEIN_ASSOCIATION:1A01.fsa_assembly.RAST.CDS.3913
- L Glutamine + phosphoribulosylformimino AICAR phosphate → 2 H plus + L Glutamate + AICAR + D erythro imidazol glycerol phosphate in the cytosol_0. R04558, no gene assigned. PROTEIN_ASSOCIATION:(1A01.fsa_assembly.RAST.CDS.3912 or 1A01.fsa_assembly.RAST.CDS.3914)
- 2 Oxoglutarate + N2 Succinyl L ornithine ⇌ L Glutamate + N Succinyl L glutamate 5 semialdehyde in the cytosol_0. N2 succinyl L ornithine 2 oxoglutarate 5 aminotransferase, no gene assigned. PROTEIN_ASSOCIATION:1A01.fsa_assembly.RAST.CDS.2383
- ATP + L Glutamate → ADP + L Glutamyl 5 phosphate in the cytosol_0. ATP L glutamate 5 phosphotransferase, no gene assigned. PROTEIN_ASSOCIATION:1A01.fsa_assembly.RAST.CDS.1477
- H plus + L Glutamyl 5 phosphate + NADPH → Phosphate + NADP + L Glutamate5 semialdehyde in the cytosol_0. L glutamate 5 semialdehyde NADP plus 5 oxidoreductase phosphorylating, no gene assigned. PROTEIN_ASSOCIATION:1A01.fsa_assembly.RAST.CDS.1478
- L Glutamate5 semialdehyde → H plus + H2O + 1 Pyrroline 5 carboxylate in the cytosol_0. R03314, no gene assigned. PROTEIN_ASSOCIATION:Unknown
- NAD + 2 keto 3 deoxygluconate ⇌ H plus + NADH + 2 5 Diketo 3 deoxy D gluconate in the cytosol_0. 2 Dehydro 3 deoxy D gluconate NAD plus 5 oxidoreductase, no gene assigned. PROTEIN_ASSOCIATION:1A01.fsa_assembly.RAST.CDS.2943
- H2O + L Glutamate + NAD ⇌ H plus + 2 Oxoglutarate + NADH + NH3 in the cytosol_0. L glutamate NAD plus oxidoreductase deaminating, no gene assigned. PROTEIN_ASSOCIATION:1A01.fsa_assembly.RAST.CDS.208
- 2 Oxoglutarate + L histidinol phosphate ⇌ L Glutamate + imidazole acetol phosphate in the cytosol_0. 5 Amino 2 oxopentanoate 2 oxoglutarate aminotransferase, no gene assigned. PROTEIN_ASSOCIATION:(1A01.fsa_assembly.RAST.CDS.3910 or 1A01.fsa_assembly.RAST.CDS.1984)
- Acetyl CoA + L Glutamate → H plus + CoA + N Acetyl L glutamate in the cytosol_0. acetyl CoA L glutamate N acetyltransferase, no gene assigned. PROTEIN_ASSOCIATION:((1A01.fsa_assembly.RAST.CDS.2613 or 1A01.fsa_assembly.RAST.CDS.4160 or 1A01.fsa_assembly.RAST.CDS.2360 or 1A01.fsa_assembly.RAST.CDS.1529) or (1A01.fsa_assembly.RAST.CDS.3864 or 1A01.fsa_assembly.RAST.CDS.40 or 1A01.fsa_assembly.RAST.CDS.3329 or 1A01.fsa_assembly.RAST.CDS.2630 or 1A01.fsa_assembly.RAST.CDS.4010 or 1A01.fsa_assembly.RAST.CDS.29))
- H2S2O3 + HCN ⇌ H plus + Sulfite + Thiocyanate in the cytosol_0. thiosulfate cyanide sulfurtranserase, no gene assigned. PROTEIN_ASSOCIATION:1A01.fsa_assembly.RAST.CDS.4256
- H plus + H2O + 4 Imidazolone 5 propanoate → N Formimino L glutamate in the cytosol_0. 4 imidazolone 5 propanoate amidohydrolase, no gene assigned. PROTEIN_ASSOCIATION:1A01.fsa_assembly.RAST.CDS.2092
- H2O + MurNAc 6 phosphate ⇌ H plus + N Acetyl D glucosamine 6 phosphate + D Lactate in the cytosol_0. N acetylmuramate 6 phosphate hydro lyase N acetyl D glucosamine 6 phosphate forming, no gene assigned. PROTEIN_ASSOCIATION:1A01.fsa_assembly.RAST.CDS.4833
- Biotinyl 5 AMP + Apo carboxylase ⇌ H plus + AMP + Holo carboxylase in the cytosol_0. Biotinyl 5 AMP apo carboxylase ligase AMP forming, no gene assigned. PROTEIN_ASSOCIATION:1A01.fsa_assembly.RAST.CDS.2274
- H2O + 1 Acyl sn glycero 3 phosphoglycerol octadecanoyl ⇌ H plus + Glycerophosphoglycerol + ocdca in the cytosol_0. Lysophospholipase L1 2 acylglycerophosphoglycerol n C18 0 periplasm, no gene assigned. PROTEIN_ASSOCIATION:(1A01.fsa_assembly.RAST.CDS.878 or 1A01.fsa_assembly.RAST.CDS.4219)
- applipoprotein + phosphatidylethanolamine dihexadecanoyl ⇌ H plus + 2 Acyl sn glycero 3 phosphoethanolamine n C16 0 + Lipoprotein in the cytosol_0. apolipoprotein N acyltransferase phosphatidylethanolamine periplasm, no gene assigned. PROTEIN_ASSOCIATION:1A01.fsa_assembly.RAST.CDS.4201
- H2O + 2 hexadec 9 enoyl sn glycerol 3 phosphate ⇌ 2 H plus + hexadecenoate + Glycerol 3 phosphate in the cytosol_0. Lysophospholipase L2 2 acylglycerophosphotidate n C16 1, no gene assigned. PROTEIN_ASSOCIATION:(1A01.fsa_assembly.RAST.CDS.878 or 1A01.fsa_assembly.RAST.CDS.4219)
- H plus + L Arginine → CO2 + Agmatine in the cytosol_0. L arginine carboxy lyase agmatine forming, no gene assigned. PROTEIN_ASSOCIATION:1A01.fsa_assembly.RAST.CDS.2110
- H2O + Agmatine → Urea + Putrescine in the cytosol_0. Agmatine amidinohydrolase, no gene assigned. PROTEIN_ASSOCIATION:1A01.fsa_assembly.RAST.CDS.2111
- H2O + Allantoate ⇌ Urea + Ureidoglycolate in the cytosol_0. Allantoate amidinohydrolase, no gene assigned. PROTEIN_ASSOCIATION:1A01.fsa_assembly.RAST.CDS.3080
- 2 H plus + H2O + Urea → CO2 + 2 NH3 in the cytosol_0. Urea amidohydrolase, no gene assigned. PROTEIN_ASSOCIATION:((1A01.fsa_assembly.RAST.CDS.4089 and 1A01.fsa_assembly.RAST.CDS.4087 and 1A01.fsa_assembly.RAST.CDS.4088) or (1A01.fsa_assembly.RAST.CDS.4086 and 1A01.fsa_assembly.RAST.CDS.4092 and 1A01.fsa_assembly.RAST.CDS.4093 and 1A01.fsa_assembly.RAST.CDS.4090))
- Ureidoglycolate ⇌ Urea + Glyoxalate in the cytosol_0. S ureidoglycolate urea lyase glyoxylate forming, no gene assigned. PROTEIN_ASSOCIATION:1A01.fsa_assembly.RAST.CDS.3079
- Acetyl CoA + H2O + Glyoxalate → H plus + CoA + L Malate in the cytosol_0. acetyl CoA glyoxylate C acetyltransferase thioester hydrolysing carboxymethyl forming, no gene assigned. PROTEIN_ASSOCIATION:(1A01.fsa_assembly.RAST.CDS.3101 or 1A01.fsa_assembly.RAST.CDS.2929)
- H plus + Prephenate → H2O + CO2 + Phenylpyruvate in the cytosol_0. prephenate hydro lyase decarboxylating phenylpyruvate forming, no gene assigned. PROTEIN_ASSOCIATION:((1A01.fsa_assembly.RAST.CDS.4821 or 1A01.fsa_assembly.RAST.CDS.2113) or (1A01.fsa_assembly.RAST.CDS.4829 or 1A01.fsa_assembly.RAST.CDS.4821))
- O2 + Phenylpyruvate → CO2 + 2 Hydroxyphenylacetate in the cytosol_0. Phenylpyruvate oxygen oxidoreductase hydroxylating decarboxylating, no gene assigned. PROTEIN_ASSOCIATION:1A01.fsa_assembly.RAST.CDS.3280
- 2 Oxoglutarate + L Phenylalanine ⇌ L Glutamate + Phenylpyruvate in the cytosol_0. L Phenylalanine 2 oxoglutarate aminotransferase, no gene assigned. PROTEIN_ASSOCIATION:((1A01.fsa_assembly.RAST.CDS.3910 or 1A01.fsa_assembly.RAST.CDS.1984) or (1A01.fsa_assembly.RAST.CDS.3241 or 1A01.fsa_assembly.RAST.CDS.287 or 1A01.fsa_assembly.RAST.CDS.4535))
- L Glutamate + L 3 Cyanoalanine ⇌ H2O + gamma Glutamyl beta cyanoalanine in the cytosol_0. 5 Glutamyl peptide amino acid 5 glutamyltransferase, no gene assigned. PROTEIN_ASSOCIATION:(1A01.fsa_assembly.RAST.CDS.5049 or 1A01.fsa_assembly.RAST.CDS.4811 or 1A01.fsa_assembly.RAST.CDS.1151)
- ATP + L Glutamate + tRNA Glu → PPi + H plus + AMP + L Glutamyl tRNA Glu in the cytosol_0. L glutamate tRNAGlu ligase AMP forming, no gene assigned. PROTEIN_ASSOCIATION:1A01.fsa_assembly.RAST.CDS.3584
- applipoprotein + Phosphatidylglycerol dihexadecanoyl ⇌ H plus + Lipoprotein + 2 Acyl sn glycero 3 phosphoglycerol hexadecanoyl in the cytosol_0. apolipoprotein N acyltransferase phosphatidylglycerol periplasm, no gene assigned. PROTEIN_ASSOCIATION:1A01.fsa_assembly.RAST.CDS.4201
- NADP + Glycerate ⇌ H plus + NADPH + Tartronate semialdehyde in the cytosol_0. Glycerate NADP plus oxidoreductase, no gene assigned. PROTEIN_ASSOCIATION:(1A01.fsa_assembly.RAST.CDS.3098 or 1A01.fsa_assembly.RAST.CDS.3266)
- 2 H plus + phosphatidylserine didodecanoyl → CO2 + phosphatidylethanolamine didodecanoyl in the cytosol_0. Phosphatidylserine decarboxylase n C12 0, no gene assigned. PROTEIN_ASSOCIATION:(1A01.fsa_assembly.RAST.CDS.4414 or 1A01.fsa_assembly.RAST.CDS.780)
- H2O + 5 10 Methenyltetrahydrofolate ⇌ H plus + 10 Formyltetrahydrofolate in the cytosol_0. 5 10 Methenyltetrahydrofolate 5 hydrolase decyclizing, no gene assigned. PROTEIN_ASSOCIATION:1A01.fsa_assembly.RAST.CDS.1675
- NADP + R 3 Hydroxybutanoyl CoA ⇌ H plus + NADPH + Acetoacetyl CoA in the cytosol_0. 3 Hydroxybutanoyl CoA NADP plus oxidoreductase, no gene assigned. PROTEIN_ASSOCIATION:1A01.fsa_assembly.RAST.CDS.2570
- H2O + NAD + NH3 ⇌ 2 H plus + NADH + Hydroxylamine in the cytosol_0. ammonia NAD plus oxidoreductase, no gene assigned. PROTEIN_ASSOCIATION:1A01.fsa_assembly.RAST.CDS.881
- 2 H plus + NADH + But 2 enoyl acyl carrier protein → NAD + Butyryl ACP in the cytosol_0. Butyryl acyl carrier protein malonyl CoA C acyltransferasedecarboxylating oxoacyl and enoyl reducing, no gene assigned. PROTEIN_ASSOCIATION:(1A01.fsa_assembly.RAST.CDS.266 or 1A01.fsa_assembly.RAST.CDS.4491)
- Butyryl ACP + Malonyl acyl carrierprotein → CO2 + ACP + 3 Oxohexanoyl acp in the cytosol_0. butyryl acyl carrier protein malonyl acyl carrier protein C acyltransferase decarboxylating, no gene assigned. PROTEIN_ASSOCIATION:(1A01.fsa_assembly.RAST.CDS.1683 or 1A01.fsa_assembly.RAST.CDS.3589 or 1A01.fsa_assembly.RAST.CDS.3602 or 1A01.fsa_assembly.RAST.CDS.3586 or 1A01.fsa_assembly.RAST.CDS.1796)
- NADP + D 3 Hydroxyhexanoyl acp ⇌ NADPH + 3 Oxohexanoyl acp in the cytosol_0. 3R 3 Hydroxyhexanoyl acyl carrier protein NADP plus oxidoreductase, no gene assigned. PROTEIN_ASSOCIATION:(1A01.fsa_assembly.RAST.CDS.1794 or 1A01.fsa_assembly.RAST.CDS.3587)
- ATP + ACP + octanoate → PPi + H plus + AMP + Octanoyl ACP in the cytosol_0. RXN 5741c, no gene assigned. PROTEIN_ASSOCIATION:1A01.fsa_assembly.RAST.CDS.3728
- H2O + 1 Acyl sn glycero 3 phosphoethanolamine tetradecanoyl ⇌ H plus + Glycerophosphoethanolamine + Myristic acid in the cytosol_0. Lysophospholipase L1 2 acylglycerophosphoethanolamine n C14 0 periplasm, no gene assigned. PROTEIN_ASSOCIATION:(1A01.fsa_assembly.RAST.CDS.878 or 1A01.fsa_assembly.RAST.CDS.4219)
- 2 H plus + Dianteisopentadecanoylphosphatidylserine → CO2 + Dianteisopentadecanoylphosphatidylethanolamine in the cytosol_0. anteisopentadecanoyl phosphatidylserine decarboxylase, no gene assigned. PROTEIN_ASSOCIATION:(1A01.fsa_assembly.RAST.CDS.4414 or 1A01.fsa_assembly.RAST.CDS.780)
- H plus + FAD + Decanoyl CoA ⇌ FADH2 + 2E Decenoyl CoA in the cytosol_0. Decanoyl CoA acceptor 2 3 oxidoreductase, no gene assigned. PROTEIN_ASSOCIATION:(1A01.fsa_assembly.RAST.CDS.265 or 1A01.fsa_assembly.RAST.CDS.1565)
- S Hydroxydecanoyl CoA ⇌ H2O + 2E Decenoyl CoA in the cytosol_0. S Hydroxydecanoyl CoA hydro lyase, no gene assigned. PROTEIN_ASSOCIATION:(1A01.fsa_assembly.RAST.CDS.2658 or 1A01.fsa_assembly.RAST.CDS.3679 or 1A01.fsa_assembly.RAST.CDS.4787)
- H plus + ATP + dGMP ⇌ ADP + dGDP in the cytosol_0. ATP dGMP phosphotransferase, no gene assigned. PROTEIN_ASSOCIATION:1A01.fsa_assembly.RAST.CDS.697
- ATP + dGDP ⇌ ADP + dGTP in the cytosol_0. ATP dGDP phosphotransferase, no gene assigned. PROTEIN_ASSOCIATION:1A01.fsa_assembly.RAST.CDS.4070
- H2O + dGTP ⇌ Triphosphate + Deoxyguanosine in the cytosol_0. dGTP triphosphohydrolase, no gene assigned. PROTEIN_ASSOCIATION:1A01.fsa_assembly.RAST.CDS.3715
- Phosphate + Deoxyguanosine ⇌ deoxyribose 1 phosphate + Guanine in the cytosol_0. Deoxyguanosine orthophosphate ribosyltransferase, no gene assigned. PROTEIN_ASSOCIATION:(1A01.fsa_assembly.RAST.CDS.3001 or 1A01.fsa_assembly.RAST.CDS.1409)
- Phosphate + Guanosine ⇌ Ribose 1 phosphate + Guanine in the cytosol_0. guanosine phosphate alpha D ribosyltransferase, no gene assigned. PROTEIN_ASSOCIATION:(1A01.fsa_assembly.RAST.CDS.3001 or 1A01.fsa_assembly.RAST.CDS.1409)
- PRPP + Guanine → PPi + H plus + GMP in the cytosol_0. GMP diphosphate 5 phospho alpha D ribosyltransferase, no gene assigned. PROTEIN_ASSOCIATION:(1A01.fsa_assembly.RAST.CDS.1330 or 1A01.fsa_assembly.RAST.CDS.1474)
- 2 H plus + NADH + O2 + SALC → H2O + CO2 + NAD + Catechol in the cytosol_0. salicylate NADH oxygen oxidoreductase 1 hydroxylating decarboxylating, no gene assigned. PROTEIN_ASSOCIATION:1A01.fsa_assembly.RAST.CDS.2804
- 2 H plus + phosphatidylserine dihexadec 9 enoyl → CO2 + phosphatidylethanolamine dihexadec 9enoyl in the cytosol_0. Phosphatidylserine decarboxylase n C16 1, no gene assigned. PROTEIN_ASSOCIATION:(1A01.fsa_assembly.RAST.CDS.780 or 1A01.fsa_assembly.RAST.CDS.4414)
- H plus + NADH + 1 Hydroxy 2 methyl 2 butenyl 4 diphosphate → H2O + NAD + DMAPP in the cytosol_0. R08210, no gene assigned. PROTEIN_ASSOCIATION:1A01.fsa_assembly.RAST.CDS.4838
- Isopentenyldiphosphate ⇌ DMAPP in the cytosol_0. Isopentenyl diphosphate delta3 delta2 isomerase, no gene assigned. PROTEIN_ASSOCIATION:1A01.fsa_assembly.RAST.CDS.4489
- Isopentenyldiphosphate + DMAPP → PPi + H plus + Geranyldiphosphate in the cytosol_0. GPPSYN RXN, no gene assigned. PROTEIN_ASSOCIATION:1A01.fsa_assembly.RAST.CDS.1489
- H2O + 2 Acyl sn glycero 3 phosphoglycerol octadecanoyl ⇌ H plus + Glycerophosphoglycerol + ocdca in the cytosol_0. Lysophospholipase L2 2 acylglycerophosphoglycerol n C18 0, no gene assigned. PROTEIN_ASSOCIATION:(1A01.fsa_assembly.RAST.CDS.878 or 1A01.fsa_assembly.RAST.CDS.4219)
- H2O + NAD + Glyoxalate ⇌ 2 H plus + NADH + Oxalate in the cytosol_0. aldehyde dehydrogenase glyoxylate NAD, no gene assigned. PROTEIN_ASSOCIATION:(1A01.fsa_assembly.RAST.CDS.3417 or 1A01.fsa_assembly.RAST.CDS.3045 or 1A01.fsa_assembly.RAST.CDS.2107 or 1A01.fsa_assembly.RAST.CDS.3015)
- H2O + 1 Acyl sn glycero 3 phosphoglycerol tetradec 7 enoyl ⇌ H plus + tetradecenoate + Glycerophosphoglycerol in the cytosol_0. Lysophospholipase L1 2 acylglycerophosphoglycerol n C14 1 periplasm, no gene assigned. PROTEIN_ASSOCIATION:(1A01.fsa_assembly.RAST.CDS.878 or 1A01.fsa_assembly.RAST.CDS.4219)
- NAD + D mannitol 1 phosphate ⇌ H plus + NADH + D fructose 6 phosphate in the cytosol_0. D Mannitol 1 phosphate NAD plus 5 oxidoreductase, no gene assigned. PROTEIN_ASSOCIATION:1A01.fsa_assembly.RAST.CDS.3213
- NADP + R 3 Hydroxydecanoyl acyl carrier protein ⇌ H plus + NADPH + 3 oxodecanoyl acp in the cytosol_0. 3R 3 Hydroxydecanoyl acyl carrier protein NADP plus oxidoreductase, no gene assigned. PROTEIN_ASSOCIATION:(1A01.fsa_assembly.RAST.CDS.1794 or 1A01.fsa_assembly.RAST.CDS.3587)
- H plus + FAD + Glutaryl CoA → CO2 + FADH2 + Crotonyl CoA in the cytosol_0. Glutaryl CoA acceptor 2 3 oxidoreductase decarboxylating, no gene assigned. PROTEIN_ASSOCIATION:1A01.fsa_assembly.RAST.CDS.265
- FADH2 + Crotonyl CoA → H plus + FAD + Butyryl CoA in the cytosol_0. Butanoyl CoA oxygen 2 oxidoreductase, no gene assigned. PROTEIN_ASSOCIATION:1A01.fsa_assembly.RAST.CDS.265
- NAD + 3 Isopropylmalate ⇌ H plus + NADH + 2 isopropyl 3 oxosuccinate in the cytosol_0. 3 Isopropylmalate NAD plus oxidoreductase, no gene assigned. PROTEIN_ASSOCIATION:1A01.fsa_assembly.RAST.CDS.4980
- H plus + 2 Glyoxalate → CO2 + Tartronate semialdehyde in the cytosol_0. glyoxylate carboxy lyase dimerizing tartronate semialdehyde forming, no gene assigned. PROTEIN_ASSOCIATION:1A01.fsa_assembly.RAST.CDS.3100
- Hydroxypyruvate ⇌ Tartronate semialdehyde in the cytosol_0. hydroxypyruvate aldose ketose isomerase, no gene assigned. PROTEIN_ASSOCIATION:1A01.fsa_assembly.RAST.CDS.3099
- H plus + ACP + Malonyl CoA ⇌ CoA + Malonyl acyl carrierprotein in the cytosol_0. Malonyl CoA acyl carrier protein S malonyltransferase, no gene assigned. PROTEIN_ASSOCIATION:(1A01.fsa_assembly.RAST.CDS.1793 or (1A01.fsa_assembly.RAST.CDS.1795 or 1A01.fsa_assembly.RAST.CDS.3599 or 1A01.fsa_assembly.RAST.CDS.3600))
- Acetyl CoA + Malonyl acyl carrierprotein → CoA + CO2 + Acetoacetyl ACP in the cytosol_0. FabH, no gene assigned. PROTEIN_ASSOCIATION:(1A01.fsa_assembly.RAST.CDS.4545 or 1A01.fsa_assembly.RAST.CDS.1792)
- NADP + R 3 Hydroxybutanoyl acyl carrier protein ⇌ NADPH + Acetoacetyl ACP in the cytosol_0. 3R 3 Hydroxybutanoyl acyl carrier protein NADP plus oxidoreductase, no gene assigned. PROTEIN_ASSOCIATION:(1A01.fsa_assembly.RAST.CDS.1794 or 1A01.fsa_assembly.RAST.CDS.3587)
- Malonyl acyl carrierprotein + Acetyl ACP → CO2 + ACP + Acetoacetyl ACP in the cytosol_0. Acyl acyl carrier protein malonyl acyl carrier protein C acyltransferase decarboxylating, no gene assigned. PROTEIN_ASSOCIATION:(1A01.fsa_assembly.RAST.CDS.1683 or 1A01.fsa_assembly.RAST.CDS.3589 or 1A01.fsa_assembly.RAST.CDS.3602 or 1A01.fsa_assembly.RAST.CDS.3586 or 1A01.fsa_assembly.RAST.CDS.1796)
- H2O + ACP → 2 H plus + Phosphopantetheine + apo ACP in the cytosol_0. Acyl carrier protein 4 pantetheine phosphohydrolase, no gene assigned. PROTEIN_ASSOCIATION:1A01.fsa_assembly.RAST.CDS.1214
- H2O + 2 hexadecanoyl sn glycerol 3 phosphate ⇌ 2 H plus + Glycerol 3 phosphate + Palmitate in the cytosol_0. Lysophospholipase L2 2 acylglycerophosphotidate n C16 0, no gene assigned. PROTEIN_ASSOCIATION:(1A01.fsa_assembly.RAST.CDS.878 or 1A01.fsa_assembly.RAST.CDS.4219)
- L Lactate + 2 Cytochrome c3 plus ⇌ 2 H plus + Pyruvate + 2 Cytochrome c2 plus in the cytosol_0. S Lactate ferricytochrome c 2 oxidoreductase, no gene assigned. PROTEIN_ASSOCIATION:1A01.fsa_assembly.RAST.CDS.3162
- L Serine + Pyruvate ⇌ L Alanine + Hydroxypyruvate in the cytosol_0. L Serine pyruvate aminotransferase, no gene assigned. PROTEIN_ASSOCIATION:1A01.fsa_assembly.RAST.CDS.5041
- H2O + L alanylglycine ⇌ Glycine + L Alanine in the cytosol_0. RXN0 6977c, no gene assigned. PROTEIN_ASSOCIATION:(1A01.fsa_assembly.RAST.CDS.1536 or 1A01.fsa_assembly.RAST.CDS.2511 or 1A01.fsa_assembly.RAST.CDS.3409 or 1A01.fsa_assembly.RAST.CDS.210 or 1A01.fsa_assembly.RAST.CDS.2398 or 1A01.fsa_assembly.RAST.CDS.4069 or 1A01.fsa_assembly.RAST.CDS.2398)
- ATP + Glycine + gamma Glutamylcysteine → H plus + ADP + Phosphate + GSH in the cytosol_0. gamma L glutamyl L cysteine glycine ligase ADP forming, no gene assigned. PROTEIN_ASSOCIATION:(1A01.fsa_assembly.RAST.CDS.1235 or 1A01.fsa_assembly.RAST.CDS.3454)
- 2 GSH + H2O2 → 2 H2O + Oxidized glutathione in the cytosol_0. glutathione hydrogen peroxide oxidoreductase, no gene assigned. PROTEIN_ASSOCIATION:1A01.fsa_assembly.RAST.CDS.3762
- GSH + Formaldehyde ⇌ S Hydroxymethylglutathione in the cytosol_0. S hydroxymethylglutathione synthase, no gene assigned. PROTEIN_ASSOCIATION:Unknown
- NADP + S Hydroxymethylglutathione ⇌ H plus + NADPH + S Formylglutathione in the cytosol_0. S hydroxymethylglutathione NADP plus oxidoreductase, no gene assigned. PROTEIN_ASSOCIATION:1A01.fsa_assembly.RAST.CDS.3040
- NAD + D Lactaldehyde ⇌ H plus + NADH + 2 Oxopropanal in the cytosol_0. Lactaldehyde NAD plus oxidoreductase, no gene assigned. PROTEIN_ASSOCIATION:1A01.fsa_assembly.RAST.CDS.5006
- NAD + Glycerol 3 phosphate ⇌ H plus + NADH + Glycerone phosphate in the cytosol_0. sn Glycerol 3 phosphate NAD plus 2 oxidoreductase, no gene assigned. PROTEIN_ASSOCIATION:1A01.fsa_assembly.RAST.CDS.736
- NADP + L Proline ⇌ 2 H plus + NADPH + 1 Pyrroline 5 carboxylate in the cytosol_0. L Proline NADP plus 5 oxidoreductase, no gene assigned. PROTEIN_ASSOCIATION:1A01.fsa_assembly.RAST.CDS.1228
- H plus + NADH + Dihydrobiopterin ⇌ NAD + Tetrahydrobiopterin in the cytosol_0. 5 6 7 8 tetrahydrobiopterin NAD plus oxidoreductase, no gene assigned. PROTEIN_ASSOCIATION:1A01.fsa_assembly.RAST.CDS.3216
- O2 + L Phenylalanine + Tetrahydrobiopterin → H2O + L Tyrosine + Dihydrobiopterin in the cytosol_0. L Phenylalanine tetrahydrobiopterin oxygen oxidoreductase 4 hydroxylating, no gene assigned. PROTEIN_ASSOCIATION:1A01.fsa_assembly.RAST.CDS.3272
- H2O + Gly Tyr ⇌ Glycine + L Tyrosine in the cytosol_0. Gly Try aminopeptidase, no gene assigned. PROTEIN_ASSOCIATION:(1A01.fsa_assembly.RAST.CDS.1536 or 1A01.fsa_assembly.RAST.CDS.2511 or 1A01.fsa_assembly.RAST.CDS.3409 or 1A01.fsa_assembly.RAST.CDS.210 or 1A01.fsa_assembly.RAST.CDS.2398 or 1A01.fsa_assembly.RAST.CDS.4069 or 1A01.fsa_assembly.RAST.CDS.2398)
- H2O + gly asp L ⇌ Glycine + L Aspartate in the cytosol_0. RXN0 6987c, no gene assigned. PROTEIN_ASSOCIATION:(1A01.fsa_assembly.RAST.CDS.1536 or 1A01.fsa_assembly.RAST.CDS.2511 or 1A01.fsa_assembly.RAST.CDS.3409 or 1A01.fsa_assembly.RAST.CDS.210 or 1A01.fsa_assembly.RAST.CDS.2398 or 1A01.fsa_assembly.RAST.CDS.4069 or 1A01.fsa_assembly.RAST.CDS.2398)
- H2O + Gly Phe ⇌ Glycine + L Phenylalanine in the cytosol_0. Gly Phe aminopeptidase, no gene assigned. PROTEIN_ASSOCIATION:(1A01.fsa_assembly.RAST.CDS.1536 or 1A01.fsa_assembly.RAST.CDS.2511 or 1A01.fsa_assembly.RAST.CDS.3409 or 1A01.fsa_assembly.RAST.CDS.210 or 1A01.fsa_assembly.RAST.CDS.2398 or 1A01.fsa_assembly.RAST.CDS.4069 or 1A01.fsa_assembly.RAST.CDS.2398)
- Glycine + H2O + 5 10 Methylenetetrahydrofolate ⇌ L Serine + Tetrahydrofolate in the cytosol_0. 5 10 Methylenetetrahydrofolate glycine hydroxymethyltransferase, no gene assigned. PROTEIN_ASSOCIATION:(1A01.fsa_assembly.RAST.CDS.1516 or 1A01.fsa_assembly.RAST.CDS.1196)
- Acetyl CoA + L Serine → CoA + O Acetyl L serine in the cytosol_0. acetyl CoA L serine O acetyltransferase, no gene assigned. PROTEIN_ASSOCIATION:1A01.fsa_assembly.RAST.CDS.735
- O Acetyl L serine + trdrd + H2S2O3 → H plus + L Cysteine + trdox + Acetate + Sulfite in the cytosol_0. O3 acetyl L serine thiosulfate 2 amino 2 carboxyethyltransferase reducing L cysteine forming, no gene assigned. PROTEIN_ASSOCIATION:1A01.fsa_assembly.RAST.CDS.1597
- H2O + N Acetyl D glucosamine 6 phosphate ⇌ Acetate + D Glucosamine phosphate in the cytosol_0. N Acetyl D glucosamine 6 phosphate amidohydrolase, no gene assigned. PROTEIN_ASSOCIATION:1A01.fsa_assembly.RAST.CDS.1626
- H2O + N Acetylornithine ⇌ Ornithine + Acetate in the cytosol_0. N2 Acetyl L ornithine amidohydrolase, no gene assigned. PROTEIN_ASSOCIATION:1A01.fsa_assembly.RAST.CDS.2356
- H2O + UDP 3 O beta hydroxymyristoyl N acetylglucosamine ⇌ Acetate + UDP 3 O beta hydroxymyristoyl D glucosamine in the cytosol_0. UDP 3 O 3R 3 hydroxymyristoyl N acetylglucosamine amidohydrolase, no gene assigned. PROTEIN_ASSOCIATION:1A01.fsa_assembly.RAST.CDS.4904